AGORA 1.03 Bacillus mojavensis RO-H-1 = KCTC3706: Glutathione metabolism
Organism: Bacillus mojavensis RO-H-1 = KCTC3706
5 reactions and 7 genes.

reaction | equation | compartment | EC | gene rule | PMID
AMPTASECG: Alanyl Aminopeptidase (Cys-Gly) | L-cysteinylglycine + Water -> L-cysteine + Glycine | cytosol | 3.4.11.1, 3.4.11.2, 3.4.11.23 | (g.206745.CDS.485 or g.206745.CDS.2288) or g.206745.CDS.966 or g.206745.CDS.3414 | -
OPAHir: 5-Oxoproline Amidohydrolase (ATP-Hydrolysing) (Ir) | 5-oxoprolinate + ATP + 2 Water -> ADP + L-glutamate(1-) + proton + hydrogenphosphate | cytosol | - | g.206745.CDS.2845 | -
5GLUP5T1: (5-Glutamyl)-peptide:amino-acid 5-glutamyltransferase | L-3-Cyanoalanine + L-glutamate(1-) + proton <-> gamma-Glutamyl-beta-cyanoalanine + Water | cytosol | - | g.206745.CDS.2623 or g.206745.CDS.2282 | -
5GLUP5T2: (5-Glutamyl)-peptide:amino-acid 5-glutamyltransferase | L-3-Cyanoalanine + L-glutamate(1-) + 2 proton -> gamma-Glutamyl-3-aminopropiononitrile + carbon dioxide + Water | cytosol | - | g.206745.CDS.2282 or g.206745.CDS.2623 | -
GGTA: Gamma-glutamyltransferase | L-cysteinylglycine + L-glutamate(1-) -> Reduced glutathione + Water | cytosol | - | g.206745.CDS.2623 or g.206745.CDS.2282 | -